Cardiolipin Biosynthesis CL(18:1(11Z)/20:0/20:0/20:0) (SMP0099659, PW100682)

Organism: Drosophila melanogaster
Category: Metabolic

Summary
Cardiolipin (CL) is an important component of the inner mitochondrial membrane where it constitutes about 20% of the total lipid composition. It is essential for the optimal function of numerous enzymes that are involved in mitochondrial energy metabolism (Wikipedia). Cardiolipin biosynthesis occurs mainly in the mitochondria, but there also exists an alternative synthesis route for CDP-diacylglycerol that takes place in the endoplasmic reticulum. This second route may supplement this pathway. All membrane-localized enzymes are coloured dark green in the image. First, dihydroxyacetone phosphate (or glycerone phosphate) from glycolysis is used by the cytosolic enzyme glycerol-3-phosphate dehydrogenase [NAD(+)] to synthesize sn-glycerol 3-phosphate. Second, the mitochondrial outer membrane enzyme glycerol-3-phosphate acyltransferase esterifies an acyl-group to the sn-1 position of sn-glycerol 3-phosphate to form 1-acyl-sn-glycerol 3-phosphate (lysophosphatidic acid or LPA). Third, the enzyme 1-acyl-sn-glycerol-3-phosphate acyltransferase converts LPA into phosphatidic acid (PA or 1,2-diacyl-sn-glycerol 3-phosphate) by esterifying an acyl-group to the sn-2 position of the glycerol backbone. PA is then transferred to the inner mitochondrial membrane to continue cardiolipin synthesis. Fourth, magnesium-dependent phosphatidate cytidylyltransferase catalyzes the conversion of PA into CDP-diacylglycerol. Fifth, CDP-diacylglycerol--glycerol-3-phosphate 3-phosphatidyltransferase synthesizes phosphatidylglycerophosphate (PGP). Sixth, phosphatidylglycerophosphatase and protein-tyrosine phosphatase dephosphorylates PGP to form phosphatidylglycerol (PG). Last, cardiolipin synthase catalyzes the synthesis of cardiolipin by transferring a phosphatidyl group from a second CDP-diacylglycerol to PG. It requires a divalent metal cation cofactor.

Steps
1. NADH + Dihydroxyacetone phosphate + Hydrogen Ion => NAD + Glycerol 3-phosphate; enzyme: Glycerol-3-phosphate dehydrogenase [NAD(+)], cytoplasmic (Gpdh)
2. Glycerol 3-phosphate + cis-Vaccenoyl-CoA => Coenzyme A + LPA(18:1(11Z)/0:0); enzyme: BcDNA.GH07066 (mino)
3. Eicosanoyl-CoA + LPA(18:1(11Z)/0:0) => Coenzyme A + PA(18:1(11Z)/20:0); enzyme: 1-acyl-sn-glycerol-3-phosphate acyltransferase (Agpat1)
4. Transport: PA(18:1(11Z)/20:0) [Mitochondrial Outer Membrane] => PA(18:1(11Z)/20:0) [Mitochondrial Inner Membrane]
5. Cytidine triphosphate + PA(18:1(11Z)/20:0) => Pyrophosphate + CDP-DG(18:1(11Z)/20:0); enzyme: Phosphatidate cytidylyltransferase (CdsA-RA); EC 2.7.7.41
6. CDP-DG(18:1(11Z)/20:0) + Glycerol 3-phosphate => Cytidine monophosphate + PGP(18:1(11Z)/20:0); enzyme: CDP-diacylglycerol--glycerol-3-phosphate 3-phosphatidyltransferase (PL D); EC 2.7.8.5
7. Water + PGP(18:1(11Z)/20:0) => PG(18:1(11Z)/20:0) + Phosphate; enzyme: Phosphatidylglycerophosphatase and protein-tyrosine phosphatase 1 (PTPMT1)
8. PG(18:1(11Z)/20:0) + CDP-DG(20:0/20:0) => Cytidine monophosphate + CL(18:1(11Z)/20:0/20:0/20:0); enzyme: Probable cardiolipin synthase (CMP-forming) (CLS)

Linked pathways
Glycolysis via Dihydroxyacetone phosphate

Proteins
Phosphatidate cytidylyltransferase (CdsA-RA, B6IDT4); BcDNA.GH07066 (mino, Q9Y137); 1-acyl-sn-glycerol-3-phosphate acyltransferase (Agpat1, Q9VYJ4); Glycerol-3-phosphate dehydrogenase [NAD(+)], cytoplasmic (Gpdh, Q9VML0); CDP-diacylglycerol--glycerol-3-phosphate 3-phosphatidyltransferase (PL D, Q9VE36); Phosphatidylglycerophosphatase and protein-tyrosine phosphatase 1 (PTPMT1, Q9VCI6); Probable cardiolipin synthase (CMP-forming) (CLS, Q9VBN4)

Metabolites
CDP-DG(18:1(11Z)/20:0); CDP-DG(20:0/20:0); CL(18:1(11Z)/20:0/20:0/20:0); Coenzyme A; Cytidine monophosphate; Cytidine triphosphate; Dihydroxyacetone phosphate; Eicosanoyl-CoA; Glycerol 3-phosphate; Hydrogen Ion; LPA(18:1(11Z)/0:0); NAD; NADH; PA(18:1(11Z)/20:0); PG(18:1(11Z)/20:0); PGP(18:1(11Z)/20:0); Phosphate; Pyrophosphate; Water; cis-Vaccenoyl-CoA